Glycerophospholipid metabolism in Lachnospiraceae bacterium 2 1 46FAA (part 2 of 2)
Subsystem of AGORA2 Lachnospiraceae bacterium 2 1 46FAA, a genome-scale metabolic model of Lachnospiraceae bacterium 2 1 46FAA, version 2.01. It holds 168 reactions and 18 genes.
Reactions are grouped by the subsystem they have in other AGORA2 strains.

reaction | equation | compartment | EC | gene rule | PMID
PGPPAI17: anteisoheptadecanoyl-Phosphatidylglycerophosphate phosphohydrolase | H2O + Phosphatidylglycerophosphate (14-methyl-hexadecanoyl, anteiso-C17) -> Phosphatidylglycerol (14-methyl-hexadecanoyl, anteiso-C17) + phosphate | cytoplasm | 3.1.3.27 | - | -
PSSAAI17: anteisoheptadecanoyl-CDPdiacylglycerol-serine O-phosphatidyltransferase | CDP-1,2-dianteisoheptadecanoylglycerol (14-methyl-hexadecanoyl, anteiso-C17) + L-serine -> CMP + H+ + Phosphatidylserine (14-methyl-hexadecanoyl, anteiso-C17) | cytoplasm | 2.7.8.8 | Lachnospiraceae_bacterium_2_1_46FAA__.RAST.CDS.1164 | -
PSDAI17: anteisoheptadecanoyl-phosphatidylserine decarboxylase | H+ + Phosphatidylserine (14-methyl-hexadecanoyl, anteiso-C17) -> CO2 + Phosphatidylethanolamine (14-methyl-hexadecanoyl, anteiso-C17) | cytoplasm | 4.1.1.65 | Lachnospiraceae_bacterium_2_1_46FAA__.RAST.CDS.1163 | -
G3PATI14: isotetradecanoyl-glycerol-3-phosphate O-acyltransferase | Glycerol 3-phosphate + H+ + fa1coa,Iso-C14:0 CoA Isotetradecanoyl-CoA -> 1-isotetradecanoyl-sn-glycerol 3-phosphate (12-methyl-tridecanoyl, iso-C14) + CoA | cytoplasm | 2.3.1.15 | Lachnospiraceae_bacterium_2_1_46FAA__.RAST.CDS.1050 and Lachnospiraceae_bacterium_2_1_46FAA__.RAST.CDS.1255 | -
ACOAAGPATI14: isotetradecanoyl-1-acylglycerol-3-phosphate O-acyltransferase | 1-isotetradecanoyl-sn-glycerol 3-phosphate (12-methyl-tridecanoyl, iso-C14) + fa1coa,Iso-C14:0 CoA Isotetradecanoyl-CoA -> CoA + H+ + 1,2-diisotetradecanoyl-sn-glycerol 3-phosphate (12-methyl-tridecanoyl, iso-C14) | cytoplasm | 2.3.1.51 | Lachnospiraceae_bacterium_2_1_46FAA__.RAST.CDS.537 or Lachnospiraceae_bacterium_2_1_46FAA__.RAST.CDS.21 or Lachnospiraceae_bacterium_2_1_46FAA__.RAST.CDS.536 | -
DASYNI14: isotetradecanoyl-phosphatidate cytidylyltransferase | CTP + H+ + 1,2-diisotetradecanoyl-sn-glycerol 3-phosphate (12-methyl-tridecanoyl, iso-C14) -> CDP-1,2-diisotetradecanoylglycerol (12-methyl-tridecanoyl, iso-C14) + Diphosphate | cytoplasm | 2.7.7.41 | Lachnospiraceae_bacterium_2_1_46FAA__.RAST.CDS.1158 | -
PGSAI14: isotetradecanoyl-CDPdiacylglycerolsn-glycerol-3-phosphate 3-phosphatidyltransferase | CDP-1,2-diisotetradecanoylglycerol (12-methyl-tridecanoyl, iso-C14) + Glycerol 3-phosphate -> CMP + H+ + Phosphatidylglycerophosphate (12-methyltridecanoyl, iso-C14) | cytoplasm | 2.7.8.5 | Lachnospiraceae_bacterium_2_1_46FAA__.RAST.CDS.711 or Lachnospiraceae_bacterium_2_1_46FAA__.RAST.CDS.1220 | -
PSSAI14: isotetradecanoyl-CDPdiacylglycerol-serine O-phosphatidyltransferase | CDP-1,2-diisotetradecanoylglycerol (12-methyl-tridecanoyl, iso-C14) + L-serine -> CMP + H+ + Phosphatidylserine (12-methyl-tridecanoyl, iso-C14) | cytoplasm | 2.7.8.8 | Lachnospiraceae_bacterium_2_1_46FAA__.RAST.CDS.1164 | -
PSDI14: isotetradecanoyl-phosphatidylserine decarboxylase | H+ + Phosphatidylserine (12-methyl-tridecanoyl, iso-C14) -> CO2 + Phosphatidylethanolamine (12-methyl-tridecanoyl, iso-C14) | cytoplasm | 4.1.1.65 | Lachnospiraceae_bacterium_2_1_46FAA__.RAST.CDS.1163 | -
G3PATI15: isopentadecanoyl-glycerol-3-phosphate O-acyltransferase | Glycerol 3-phosphate + H+ + fa3coa,Iso-C15:0 CoA Isopentadecanoyl-CoA -> 1-isopentadecanoyl-sn-glycerol 3-phosphate (13-methyl-tetradecanoyl, iso-C15) + CoA | cytoplasm | 2.3.1.15 | Lachnospiraceae_bacterium_2_1_46FAA__.RAST.CDS.1050 and Lachnospiraceae_bacterium_2_1_46FAA__.RAST.CDS.1255 | -
ACOAAGPATI15: isopentadecanoyl-1-acylglycerol-3-phosphate O-acyltransferase | 1-isopentadecanoyl-sn-glycerol 3-phosphate (13-methyl-tetradecanoyl, iso-C15) + fa3coa,Iso-C15:0 CoA Isopentadecanoyl-CoA -> CoA + H+ + 1,2-diisopentadecanoyl-sn-glycerol 3-phosphate (13-methyl-tetradecanoyl, iso-C15) | cytoplasm | 2.3.1.51 | Lachnospiraceae_bacterium_2_1_46FAA__.RAST.CDS.536 or Lachnospiraceae_bacterium_2_1_46FAA__.RAST.CDS.21 or Lachnospiraceae_bacterium_2_1_46FAA__.RAST.CDS.537 | -
DASYNI15: isopentadecanoyl-phosphatidate cytidylyltransferase | CTP + H+ + 1,2-diisopentadecanoyl-sn-glycerol 3-phosphate (13-methyl-tetradecanoyl, iso-C15) -> CDP-1,2-diisopentadecanoylglycerol (13-methyl-tetradecanoyl, iso-C15) + Diphosphate | cytoplasm | 2.7.7.41 | Lachnospiraceae_bacterium_2_1_46FAA__.RAST.CDS.1158 | -
PGSAI15: isopentadecanoyl-CDPdiacylglycerolsn-glycerol-3-phosphate 3-phosphatidyltransferase | CDP-1,2-diisopentadecanoylglycerol (13-methyl-tetradecanoyl, iso-C15) + Glycerol 3-phosphate -> CMP + H+ + Phosphatidylglycerophosphate (13-methyltetradecanoyl, iso-C15) | cytoplasm | 2.7.8.5 | Lachnospiraceae_bacterium_2_1_46FAA__.RAST.CDS.1220 or Lachnospiraceae_bacterium_2_1_46FAA__.RAST.CDS.711 | -
PSSAI15: isopentadecanoyl-CDPdiacylglycerol-serine O-phosphatidyltransferase | CDP-1,2-diisopentadecanoylglycerol (13-methyl-tetradecanoyl, iso-C15) + L-serine -> CMP + H+ + Phosphatidylserine (13-methyl-tetradecanoyl, iso-C15) | cytoplasm | 2.7.8.8 | Lachnospiraceae_bacterium_2_1_46FAA__.RAST.CDS.1164 | -
PSDI15: isopentadecanoyl-phosphatidylserine decarboxylase | H+ + Phosphatidylserine (13-methyl-tetradecanoyl, iso-C15) -> CO2 + Phosphatidylethanolamine (13-methyl-tetradecanoyl, iso-C15) | cytoplasm | 4.1.1.65 | Lachnospiraceae_bacterium_2_1_46FAA__.RAST.CDS.1163 | -
G3PATI16: isohexadecanoyl-glycerol-3-phosphate O-acyltransferase | Glycerol 3-phosphate + H+ + fa6coa,Iso-C16:0 CoA Isohexadecanoyl-CoA -> 1-isohexadecanoyl-sn-glycerol 3-phosphate (14-methyl-pentadecanoyl, iso-C16) + CoA | cytoplasm | 2.3.1.15 | Lachnospiraceae_bacterium_2_1_46FAA__.RAST.CDS.1050 and Lachnospiraceae_bacterium_2_1_46FAA__.RAST.CDS.1255 | -
ACOAAGPATI16: isohexadecanoyl-1-acylglycerol-3-phosphate O-acyltransferase | 1-isohexadecanoyl-sn-glycerol 3-phosphate (14-methyl-pentadecanoyl, iso-C16) + fa6coa,Iso-C16:0 CoA Isohexadecanoyl-CoA -> CoA + H+ + 1,2-diisohexadecanoyl-sn-glycerol 3-phosphate (14-methyl-pentadecanoyl, iso-C16) | cytoplasm | 2.3.1.51 | Lachnospiraceae_bacterium_2_1_46FAA__.RAST.CDS.536 or Lachnospiraceae_bacterium_2_1_46FAA__.RAST.CDS.537 or Lachnospiraceae_bacterium_2_1_46FAA__.RAST.CDS.21 | -
DASYNI16: isohexadecanoyl-phosphatidate cytidylyltransferase | CTP + H+ + 1,2-diisohexadecanoyl-sn-glycerol 3-phosphate (14-methyl-pentadecanoyl, iso-C16) -> CDP-1,2-diisohexadecanoylglycerol (14-methyl-pentadecanoyl, iso-C16) + Diphosphate | cytoplasm | 2.7.7.41 | Lachnospiraceae_bacterium_2_1_46FAA__.RAST.CDS.1158 | -
PGSAI16: isohexadecanoyl-CDPdiacylglycerolsn-glycerol-3-phosphate 3-phosphatidyltransferase | CDP-1,2-diisohexadecanoylglycerol (14-methyl-pentadecanoyl, iso-C16) + Glycerol 3-phosphate -> CMP + H+ + Phosphatidylglycerophosphate (14-methylpentadecanoyl, iso-C16) | cytoplasm | 2.7.8.5 | Lachnospiraceae_bacterium_2_1_46FAA__.RAST.CDS.711 or Lachnospiraceae_bacterium_2_1_46FAA__.RAST.CDS.1220 | -
PSSAI16: isohexadecanoyl-CDPdiacylglycerol-serine O-phosphatidyltransferase | CDP-1,2-diisohexadecanoylglycerol (14-methyl-pentadecanoyl, iso-C16) + L-serine -> CMP + H+ + Phosphatidylserine (14-methyl-pentadecanoyl, iso-C16) | cytoplasm | 2.7.8.8 | Lachnospiraceae_bacterium_2_1_46FAA__.RAST.CDS.1164 | -
PSDI16: isohexadecanoyl-phosphatidylserine decarboxylase | H+ + Phosphatidylserine (14-methyl-pentadecanoyl, iso-C16) -> CO2 + Phosphatidylethanolamine (14-methyl-pentadecanoyl, iso-C16) | cytoplasm | 4.1.1.65 | Lachnospiraceae_bacterium_2_1_46FAA__.RAST.CDS.1163 | -
G3PATI17: isoheptadecanoyl-glycerol-3-phosphate O-acyltransferase | Glycerol 3-phosphate + fa11coa, Iso-C17:0 CoA Isoheptadecanoyl-CoA -> 1-isoheptadecanoyl-sn-glycerol 3-phosphate (15-methyl-hexadecanoyl, iso-C17) + CoA | cytoplasm | 2.3.1.15 | Lachnospiraceae_bacterium_2_1_46FAA__.RAST.CDS.1050 and Lachnospiraceae_bacterium_2_1_46FAA__.RAST.CDS.1255 | -
ACOAAGPATI17: isoheptadecanoyl-1-acylglycerol-3-phosphate O-acyltransferase | 1-isoheptadecanoyl-sn-glycerol 3-phosphate (15-methyl-hexadecanoyl, iso-C17) + fa11coa, Iso-C17:0 CoA Isoheptadecanoyl-CoA -> CoA + 1,2-diisoheptadecanoyl-sn-glycerol 3-phosphate (15-methyl-hexadecanoyl, iso-C17) | cytoplasm | 2.3.1.51 | Lachnospiraceae_bacterium_2_1_46FAA__.RAST.CDS.537 or Lachnospiraceae_bacterium_2_1_46FAA__.RAST.CDS.21 or Lachnospiraceae_bacterium_2_1_46FAA__.RAST.CDS.536 | -
DASYNI17: isoheptadecanoyl-phosphatidate cytidylyltransferase | CTP + H+ + 1,2-diisoheptadecanoyl-sn-glycerol 3-phosphate (15-methyl-hexadecanoyl, iso-C17) -> CDP-1,2-diisoheptadecanoylglycerol (15-methyl-hexadecanoyl, iso-C17) + Diphosphate | cytoplasm | 2.7.7.41 | Lachnospiraceae_bacterium_2_1_46FAA__.RAST.CDS.1158 | -
PGSAI17: isoheptadecanoyl-CDPdiacylglycerolsn-glycerol-3-phosphate 3-phosphatidyltransferase | CDP-1,2-diisoheptadecanoylglycerol (15-methyl-hexadecanoyl, iso-C17) + Glycerol 3-phosphate -> CMP + H+ + Phosphatidylglycerophosphate (15-methyl-hexadecanoyl, iso-C17) | cytoplasm | 2.7.8.5 | Lachnospiraceae_bacterium_2_1_46FAA__.RAST.CDS.1220 or Lachnospiraceae_bacterium_2_1_46FAA__.RAST.CDS.711 | -
PGPPI17: isoheptadecanoyl-Phosphatidylglycerophosphate phosphohydrolase | H2O + Phosphatidylglycerophosphate (15-methyl-hexadecanoyl, iso-C17) -> Phosphatidylglycerol (15-methyl-hexadecanoyl, iso-C17) + phosphate | cytoplasm | 3.1.3.27 | - | -
PSSAI17: isoheptadecanoyl-CDPdiacylglycerol-serine O-phosphatidyltransferase | CDP-1,2-diisoheptadecanoylglycerol (15-methyl-hexadecanoyl, iso-C17) + L-serine -> CMP + H+ + Phosphatidylserine (15-methyl-hexadecanoyl, iso-C17) | cytoplasm | 2.7.8.8 | Lachnospiraceae_bacterium_2_1_46FAA__.RAST.CDS.1164 | -
PSDI17: isoheptadecanoyl-phosphatidylserine decarboxylase | H+ + Phosphatidylserine (15-methyl-hexadecanoyl, iso-C17) -> CO2 + Phosphatidylethanolamine (15-methyl-hexadecanoyl, iso-C17) | cytoplasm | 4.1.1.65 | Lachnospiraceae_bacterium_2_1_46FAA__.RAST.CDS.1163 | -
G3PCT: glycerol-3-phosphate cytidylyltransferase | CTP + Glycerol 3-phosphate + H+ -> CDPglycerol + Diphosphate | cytoplasm | 2.7.7.39 | - | -
G3PD1: Glycerol-3-Phosphate Dehydrogenase (NAD) | Glycerol 3-phosphate + NAD+ <-> Dihydroxyacetone phosphate + H+ + NADH | cytoplasm | 1.1.1.94 | Lachnospiraceae_bacterium_2_1_46FAA__.RAST.CDS.1254 | -
ALKP: Alkaline Phosphatase | Dihydroxyacetone phosphate + H2O -> glycerone + phosphate | cytoplasm | 3.1.3.1 | Lachnospiraceae_bacterium_2_1_46FAA__.RAST.CDS.419 | -
G3PD2: glycerol-3-phosphate dehydrogenase (NADP) | Glycerol 3-phosphate + NADP+ -> Dihydroxyacetone phosphate + H+ + NADPH | cytoplasm | 1.1.1.94 | Lachnospiraceae_bacterium_2_1_46FAA__.RAST.CDS.1254 | -
PSSA180: Phosphatidylserine syntase (n-C18:0) | CDP-1,2-dioctadecanoylglycerol + L-serine -> CMP + H+ + phosphatidylserine (dioctadecanoyl, n-C18:0) | cytoplasm | 2.7.8.8 | Lachnospiraceae_bacterium_2_1_46FAA__.RAST.CDS.1164 | -
PSD180: Phosphatidylserine decarboxylase (n-C18:0) | H+ + phosphatidylserine (dioctadecanoyl, n-C18:0) -> CO2 + phosphatidylethanolamine (dioctadecanoyl, n-C18:0) | cytoplasm | 4.1.1.65 | Lachnospiraceae_bacterium_2_1_46FAA__.RAST.CDS.1163 | -
DAGK120: diacylglycerol kinase (n-C12:0) | 1,2-Diacyl-sn-glycerol (didodecanoyl, n-C12:0) + ATP -> ADP + H+ + 1,2-didodecanoyl-sn-glycerol 3-phosphate | cytoplasm | 2.7.1.107 | Lachnospiraceae_bacterium_2_1_46FAA__.RAST.CDS.66 | -
DAGK140: diacylglycerol kinase (n-C14:0) | 1,2-Diacyl-sn-glycerol (ditetradecanoyl, n-C14:0) + ATP -> ADP + H+ + 1,2-ditetradecanoyl-sn-glycerol 3-phosphate | cytoplasm | 2.7.1.107 | Lachnospiraceae_bacterium_2_1_46FAA__.RAST.CDS.66 | -
DAGK141: diacylglycerol kinase (n-C14:1) | 1,2-Diacyl-sn-glycerol (ditetradec-7-enoyl, n-C14:1) + ATP -> ADP + H+ + 1,2-ditetradec-7-enoyl-sn-glycerol 3-phosphate | cytoplasm | 2.7.1.107 | Lachnospiraceae_bacterium_2_1_46FAA__.RAST.CDS.66 | -
DAGK160: diacylglycerol kinase (n-C16:0) | 1,2-Diacyl-sn-glycerol (dihexadecanoyl, n-C16:0) + ATP -> ADP + H+ + 1,2-dihexadecanoyl-sn-glycerol 3-phosphate | cytoplasm | 2.7.1.107 | Lachnospiraceae_bacterium_2_1_46FAA__.RAST.CDS.66 | -
DAGK161: diacylglycerol kinase (n-C16:1) | 1,2-Diacyl-sn-glycerol (dihexadec-9-enoyl, n-C16:1) + ATP -> ADP + H+ + 1,2-dihexadec-9-enoyl-sn-glycerol 3-phosphate | cytoplasm | 2.7.1.107 | Lachnospiraceae_bacterium_2_1_46FAA__.RAST.CDS.66 | -
DAGK180: diacylglycerol kinase (n-C18:0) | 1,2-Diacyl-sn-glycerol (dioctadecanoyl, n-C18:0) + ATP -> ADP + H+ + 1,2-dioctadecanoyl-sn-glycerol 3-phosphate | cytoplasm | 2.7.1.107 | Lachnospiraceae_bacterium_2_1_46FAA__.RAST.CDS.66 | -
DAGK181: diacylglycerol kinase (n-C18:1) | 1,2-Diacyl-sn-glycerol (dioctadec-11-enoyl, n-C18:1) + ATP -> ADP + H+ + 1,2-dioctadec-11-enoyl-sn-glycerol 3-phosphate | cytoplasm | 2.7.1.107 | Lachnospiraceae_bacterium_2_1_46FAA__.RAST.CDS.66 | -
GPDDA1: Glycerophosphodiester Phosphodiesterase (Glycerophosphocholine) | sn-Glycero-3-phosphocholine + H2O -> Choline + Glycerol 3-phosphate + H+ | cytoplasm | 3.1.4.2, 3.1.4.46 | Lachnospiraceae_bacterium_2_1_46FAA__.RAST.CDS.1633 | -
IAHDGK: anteisoheptadecanoyl-Diacylglycerol kinase | 1,2-Dianteisoheptadecanoyl-sn-glycerol + ATP -> ADP + H+ + 1,2-dianteisoheptadecanoyl-sn-glycerol 3-phosphate (14-methyl-hexadecanoyl, anteiso-C17) | cytoplasm | 2.7.1.107 | Lachnospiraceae_bacterium_2_1_46FAA__.RAST.CDS.66 | -
IAPDGK: anteisopentadecanoyl-Diacylglycerol kinase | 1,2-Dianteisopentadecanoyl-sn-glycerol + ATP -> ADP + H+ + 1,2-dianteisopentadecanoyl-sn-glycerol 3-phosphate (12-methyl-tetradecanoyl, anteiso-C15) | cytoplasm | 2.7.1.107 | Lachnospiraceae_bacterium_2_1_46FAA__.RAST.CDS.66 | -
IHDGK: isoheptadecanoyl-Diacylglycerol kinase | 1,2-Diisoheptadecanoyl-sn-glycerol + ATP -> ADP + H+ + 1,2-diisoheptadecanoyl-sn-glycerol 3-phosphate (15-methyl-hexadecanoyl, iso-C17) | cytoplasm | 2.7.1.107 | Lachnospiraceae_bacterium_2_1_46FAA__.RAST.CDS.66 | -
IHXDGK: isohexadecanoyl-Diacylglycerol kinase | 1,2-Diisohexadecanoyl-sn-glycerol + ATP -> ADP + H+ + 1,2-diisohexadecanoyl-sn-glycerol 3-phosphate (14-methyl-pentadecanoyl, iso-C16) | cytoplasm | 2.7.1.107 | Lachnospiraceae_bacterium_2_1_46FAA__.RAST.CDS.66 | -
IPDGK: isopentadecanoyl-Diacylglycerol kinase | 1,2-Diisopentadecanoyl-sn-glycerol + ATP -> ADP + H+ + 1,2-diisopentadecanoyl-sn-glycerol 3-phosphate (13-methyl-tetradecanoyl, iso-C15) | cytoplasm | 2.7.1.107 | Lachnospiraceae_bacterium_2_1_46FAA__.RAST.CDS.66 | -
ITDGK: isotetradecanoyl-Diacylglycerol kinase | 1,2-Diisotetradecanoyl-sn-glycerol + ATP -> ADP + H+ + 1,2-diisotetradecanoyl-sn-glycerol 3-phosphate (12-methyl-tridecanoyl, iso-C14) | cytoplasm | 2.7.1.107 | Lachnospiraceae_bacterium_2_1_46FAA__.RAST.CDS.66 | -
LPLIPAL1E120: Lysophospholipase L1 (2-acylglycerophosphoethanolamine, n-C12:0) | 1-Acyl-sn-glycero-3-phosphoethanolamine (n-C12:0) + H2O -> laurate + sn-Glycero-3-phosphoethanolamine + H+ | cytoplasm | 3.1.1.5 | Lachnospiraceae_bacterium_2_1_46FAA__.RAST.CDS.186 | -
GPDDA2: Glycerophosphodiester phosphodiesterase (Glycerophosphoethanolamine) | sn-Glycero-3-phosphoethanolamine + H2O -> Ethanolamine + Glycerol 3-phosphate + H+ | cytoplasm | 3.1.4.46 | Lachnospiraceae_bacterium_2_1_46FAA__.RAST.CDS.1633 | -
LPLIPAL1E140: Lysophospholipase L1 (2-acylglycerophosphoethanolamine, n-C14:0) | 1-Acyl-sn-glycero-3-phosphoethanolamine (n-C14:0) + H2O -> sn-Glycero-3-phosphoethanolamine + H+ + tetradecanoate (n-C14:0) | cytoplasm | 3.1.1.5 | Lachnospiraceae_bacterium_2_1_46FAA__.RAST.CDS.186 | -
LPLIPAL1E141: Lysophospholipase L1 (2-acylglycerophosphoethanolamine, n-C14:1) | 1-Acyl-sn-glycero-3-phosphoethanolamine (n-C14:1) + H2O -> sn-Glycero-3-phosphoethanolamine + H+ + tetradecenoate (n-C14:1) | cytoplasm | 3.1.1.5 | Lachnospiraceae_bacterium_2_1_46FAA__.RAST.CDS.186 | -
LPLIPAL1E160: Lysophospholipase L1 (2-acylglycerophosphoethanolamine, n-C16:0) | 1-Acyl-sn-glycero-3-phosphoethanolamine (n-C16:0) + H2O -> sn-Glycero-3-phosphoethanolamine + H+ + Hexadecanoate (n-C16:0) | cytoplasm | 3.1.1.5 | Lachnospiraceae_bacterium_2_1_46FAA__.RAST.CDS.186 | -
LPLIPAL1E161: Lysophospholipase L1 (2-acylglycerophosphoethanolamine, n-C16:1) | 1-Acyl-sn-glycero-3-phosphoethanolamine (n-C16:1) + H2O -> sn-Glycero-3-phosphoethanolamine + H+ + Hexadecenoate (n-C16:1) | cytoplasm | 3.1.1.5 | Lachnospiraceae_bacterium_2_1_46FAA__.RAST.CDS.186 | -
LPLIPAL1E180: Lysophospholipase L1 (2-acylglycerophosphoethanolamine, n-C18:0) | 1-Acyl-sn-glycero-3-phosphoethanolamine (n-C18:0) + H2O -> sn-Glycero-3-phosphoethanolamine + H+ + octadecanoate (n-C18:0) | cytoplasm | 3.1.1.5 | Lachnospiraceae_bacterium_2_1_46FAA__.RAST.CDS.186 | -
LPLIPAL1E181: Lysophospholipase L1 (2-acylglycerophosphoethanolamine, n-C18:1) | 1-Acyl-sn-glycero-3-phosphoethanolamine (n-C18:1) + H2O -> sn-Glycero-3-phosphoethanolamine + H+ + octadecenoate (n-C18:1) | cytoplasm | 3.1.1.5 | Lachnospiraceae_bacterium_2_1_46FAA__.RAST.CDS.186 | -
LPLIPAL1G120: Lysophospholipase L1 (2-acylglycerophosphoglycerol, n-C12:0) | 1-Acyl-sn-glycero-3-phosphoglycerol (n-C12:0) + H2O -> laurate + Glycerophosphoglycerol + H+ | cytoplasm | 3.1.1.5 | Lachnospiraceae_bacterium_2_1_46FAA__.RAST.CDS.186 | -
GPDDA4: Glycerophosphodiester phosphodiesterase (Glycerophosphoglycerol) | Glycerophosphoglycerol + H2O -> Glycerol 3-phosphate + Glycerol + H+ | cytoplasm | 3.1.4.46 | Lachnospiraceae_bacterium_2_1_46FAA__.RAST.CDS.1633 | -
LPLIPAL1G140: Lysophospholipase L1 (2-acylglycerophosphoglycerol, n-C14:0) | 1-Acyl-sn-glycero-3-phosphoglycerol (n-C14:0) + H2O -> Glycerophosphoglycerol + H+ + tetradecanoate (n-C14:0) | cytoplasm | 3.1.1.5 | Lachnospiraceae_bacterium_2_1_46FAA__.RAST.CDS.186 | -
LPLIPAL1G141: Lysophospholipase L1 (2-acylglycerophosphoglycerol, n-C14:1) | 1-Acyl-sn-glycero-3-phosphoglycerol (n-C14:1) + H2O -> Glycerophosphoglycerol + H+ + tetradecenoate (n-C14:1) | cytoplasm | 3.1.1.5 | Lachnospiraceae_bacterium_2_1_46FAA__.RAST.CDS.186 | -
LPLIPAL1G160: Lysophospholipase L1 (2-acylglycerophosphoglycerol, n-C16:0) | 1-Acyl-sn-glycero-3-phosphoglycerol (n-C16:0) + H2O -> Glycerophosphoglycerol + H+ + Hexadecanoate (n-C16:0) | cytoplasm | 3.1.1.5 | Lachnospiraceae_bacterium_2_1_46FAA__.RAST.CDS.186 | -
LPLIPAL1G161: Lysophospholipase L1 (2-acylglycerophosphoglycerol, n-C16:1) | 1-Acyl-sn-glycero-3-phosphoglycerol (n-C16:1) + H2O -> Glycerophosphoglycerol + H+ + Hexadecenoate (n-C16:1) | cytoplasm | 3.1.1.5 | Lachnospiraceae_bacterium_2_1_46FAA__.RAST.CDS.186 | -
LPLIPAL1G180: Lysophospholipase L1 (2-acylglycerophosphoglycerol, n-C18:0) | 1-Acyl-sn-glycero-3-phosphoglycerol (n-C18:0) + H2O -> Glycerophosphoglycerol + H+ + octadecanoate (n-C18:0) | cytoplasm | 3.1.1.5 | Lachnospiraceae_bacterium_2_1_46FAA__.RAST.CDS.186 | -
LPLIPAL1G181: Lysophospholipase L1 (2-acylglycerophosphoglycerol, n-C18:1) | 1-Acyl-sn-glycero-3-phosphoglycerol (n-C18:1) + H2O -> Glycerophosphoglycerol + H+ + octadecenoate (n-C18:1) | cytoplasm | 3.1.1.5 | Lachnospiraceae_bacterium_2_1_46FAA__.RAST.CDS.186 | -
LPLIPAL2A120: Lysophospholipase L2 (2-acylglycerophosphotidate, n-C12:0) | 2-dodecanoyl-sn-glycerol 3-phosphate + H2O -> laurate + Glycerol 3-phosphate + 2 H+ | cytoplasm | 3.1.1.5 | Lachnospiraceae_bacterium_2_1_46FAA__.RAST.CDS.186 | -
LPLIPAL2A140: Lysophospholipase L2 (2-acylglycerophosphotidate, n-C14:0) | 2-tetradecanoyl-sn-glycerol 3-phosphate + H2O -> Glycerol 3-phosphate + 2 H+ + tetradecanoate (n-C14:0) | cytoplasm | 3.1.1.5 | Lachnospiraceae_bacterium_2_1_46FAA__.RAST.CDS.186 | -
LPLIPAL2A141: Lysophospholipase L2 (2-acylglycerophosphotidate, n-C14:1) | 2-tetradec-7-enoyl-sn-glycerol 3-phosphate + H2O -> Glycerol 3-phosphate + 2 H+ + tetradecenoate (n-C14:1) | cytoplasm | 3.1.1.5 | Lachnospiraceae_bacterium_2_1_46FAA__.RAST.CDS.186 | -
LPLIPAL2A160: Lysophospholipase L2 (2-acylglycerophosphotidate, n-C16:0) | 2-hexadecanoyl-sn-glycerol 3-phosphate + H2O -> Glycerol 3-phosphate + 2 H+ + Hexadecanoate (n-C16:0) | cytoplasm | 3.1.1.5 | Lachnospiraceae_bacterium_2_1_46FAA__.RAST.CDS.186 | -
LPLIPAL2A161: Lysophospholipase L2 (2-acylglycerophosphotidate, n-C16:1) | 2-hexadec-9-enoyl-sn-glycerol 3-phosphate + H2O -> Glycerol 3-phosphate + 2 H+ + Hexadecenoate (n-C16:1) | cytoplasm | 3.1.1.5 | Lachnospiraceae_bacterium_2_1_46FAA__.RAST.CDS.186 | -
LPLIPAL2A180: Lysophospholipase L2 (2-acylglycerophosphotidate, n-C18:0) | 2-octadecanoyl-sn-glycerol 3-phosphate + H2O -> Glycerol 3-phosphate + 2 H+ + octadecanoate (n-C18:0) | cytoplasm | 3.1.1.5 | Lachnospiraceae_bacterium_2_1_46FAA__.RAST.CDS.186 | -
LPLIPAL2A181: Lysophospholipase L2 (2-acylglycerophosphotidate, n-C18:1) | 2-octadec-11-enoyl-sn-glycerol 3-phosphate + H2O -> Glycerol 3-phosphate + 2 H+ + octadecenoate (n-C18:1) | cytoplasm | 3.1.1.5 | Lachnospiraceae_bacterium_2_1_46FAA__.RAST.CDS.186 | -
LPLIPAL2E120: Lysophospholipase L2 (2-acylglycerophosphoethanolamine, n-C12:0) | 2-Acyl-sn-glycero-3-phosphoethanolamine (n-C12:0) + H2O -> laurate + sn-Glycero-3-phosphoethanolamine + H+ | cytoplasm | 3.1.1.5 | Lachnospiraceae_bacterium_2_1_46FAA__.RAST.CDS.186 | -
LPLIPAL2E140: Lysophospholipase L2 (2-acylglycerophosphoethanolamine, n-C14:0) | 2-Acyl-sn-glycero-3-phosphoethanolamine (n-C14:0) + H2O -> sn-Glycero-3-phosphoethanolamine + H+ + tetradecanoate (n-C14:0) | cytoplasm | 3.1.1.5 | Lachnospiraceae_bacterium_2_1_46FAA__.RAST.CDS.186 | -
LPLIPAL2E141: Lysophospholipase L2 (2-acylglycerophosphoethanolamine, n-C14:1) | 2-Acyl-sn-glycero-3-phosphoethanolamine (n-C14:1) + H2O -> sn-Glycero-3-phosphoethanolamine + H+ + tetradecenoate (n-C14:1) | cytoplasm | 3.1.1.5 | Lachnospiraceae_bacterium_2_1_46FAA__.RAST.CDS.186 | -
LPLIPAL2E160: Lysophospholipase L2 (2-acylglycerophosphoethanolamine, n-C16:0) | 2-Acyl-sn-glycero-3-phosphoethanolamine (n-C16:0) + H2O -> sn-Glycero-3-phosphoethanolamine + H+ + Hexadecanoate (n-C16:0) | cytoplasm | 3.1.1.5 | Lachnospiraceae_bacterium_2_1_46FAA__.RAST.CDS.186 | -
LPLIPAL2E161: Lysophospholipase L2 (2-acylglycerophosphoethanolamine, n-C16:1) | 2-Acyl-sn-glycero-3-phosphoethanolamine (n-C16:1) + H2O -> sn-Glycero-3-phosphoethanolamine + H+ + Hexadecenoate (n-C16:1) | cytoplasm | 3.1.1.5 | Lachnospiraceae_bacterium_2_1_46FAA__.RAST.CDS.186 | -
LPLIPAL2E180: Lysophospholipase L2 (2-acylglycerophosphoethanolamine, n-C18:0) | 2-Acyl-sn-glycero-3-phosphoethanolamine (n-C18:0) + H2O -> sn-Glycero-3-phosphoethanolamine + H+ + octadecanoate (n-C18:0) | cytoplasm | 3.1.1.5 | Lachnospiraceae_bacterium_2_1_46FAA__.RAST.CDS.186 | -
LPLIPAL2E181: Lysophospholipase L2 (2-acylglycerophosphoethanolamine, n-C18:1) | 2-Acyl-sn-glycero-3-phosphoethanolamine (n-C18:1) + H2O -> sn-Glycero-3-phosphoethanolamine + H+ + octadecenoate (n-C18:1) | cytoplasm | 3.1.1.5 | Lachnospiraceae_bacterium_2_1_46FAA__.RAST.CDS.186 | -
LPLIPAL2G120: Lysophospholipase L2 (2-acylglycerophosphoglycerol, n-C12:0) | 2-Acyl-sn-glycero-3-phosphoglycerol (n-C12:0) + H2O -> laurate + Glycerophosphoglycerol + H+ | cytoplasm | 3.1.1.5 | Lachnospiraceae_bacterium_2_1_46FAA__.RAST.CDS.186 | -
LPLIPAL2G140: Lysophospholipase L2 (2-acylglycerophosphoglycerol, n-C14:0) | 2-Acyl-sn-glycero-3-phosphoglycerol (n-C14:0) + H2O -> Glycerophosphoglycerol + H+ + tetradecanoate (n-C14:0) | cytoplasm | 3.1.1.5 | Lachnospiraceae_bacterium_2_1_46FAA__.RAST.CDS.186 | -
LPLIPAL2G141: Lysophospholipase L2 (2-acylglycerophosphoglycerol, n-C14:1) | 2-Acyl-sn-glycero-3-phosphoglycerol (n-C14:1) + H2O -> Glycerophosphoglycerol + H+ + tetradecenoate (n-C14:1) | cytoplasm | 3.1.1.5 | Lachnospiraceae_bacterium_2_1_46FAA__.RAST.CDS.186 | -
LPLIPAL2G160: Lysophospholipase L2 (2-acylglycerophosphoglycerol, n-C16:0) | 2-Acyl-sn-glycero-3-phosphoglycerol (n-C16:0) + H2O -> Glycerophosphoglycerol + H+ + Hexadecanoate (n-C16:0) | cytoplasm | 3.1.1.5 | Lachnospiraceae_bacterium_2_1_46FAA__.RAST.CDS.186 | -
LPLIPAL2G161: Lysophospholipase L2 (2-acylglycerophosphoglycerol, n-C16:1) | 2-Acyl-sn-glycero-3-phosphoglycerol (n-C16:1) + H2O -> Glycerophosphoglycerol + H+ + Hexadecenoate (n-C16:1) | cytoplasm | 3.1.1.5 | Lachnospiraceae_bacterium_2_1_46FAA__.RAST.CDS.186 | -
LPLIPAL2G180: Lysophospholipase L2 (2-acylglycerophosphoglycerol, n-C18:0) | 2-Acyl-sn-glycero-3-phosphoglycerol (n-C18:0) + H2O -> Glycerophosphoglycerol + H+ + octadecanoate (n-C18:0) | cytoplasm | 3.1.1.5 | Lachnospiraceae_bacterium_2_1_46FAA__.RAST.CDS.186 | -
LPLIPAL2G181: Lysophospholipase L2 (2-acylglycerophosphoglycerol, n-C18:1) | 2-Acyl-sn-glycero-3-phosphoglycerol (n-C18:1) + H2O -> Glycerophosphoglycerol + H+ + octadecenoate (n-C18:1) | cytoplasm | 3.1.1.5 | Lachnospiraceae_bacterium_2_1_46FAA__.RAST.CDS.186 | -